Path2Models BMID000000140711: Tryptophan metabolism
Organism: Salmonella typhimurium (strain SL1344)
8 reactions and 9 genes.
The model assigns no subsystems; reactions are grouped by the KEGG pathway of their KEGG reaction, so a group may be only a fragment of its pathway. Arrows are two-way because the pipeline did not curate directions.

- H2O + crotonoyl-CoA(4-) <-> (S)-3-hydroxybutanoyl-CoA(4-) in the intracellular. (S)-3-Hydroxybutanoyl-CoA hydro-lyase (EC 4.2.1.-, 4.2.1.116, 4.2.1.17, 4.2.1.55), encoded by SL1344_2357 or SL1344_3936.
- H(+) + NADH(2-) + acetoacetyl-CoA(4-) <-> (S)-3-hydroxybutanoyl-CoA(4-) + NAD(+) in the intracellular. (S)-3-Hydroxybutanoyl-CoA:NAD+ oxidoreductase (EC 1.1.1.157, 1.1.1.211, 1.1.1.35), encoded by SL1344_2357 or SL1344_3936.
- CoA + 2-oxoadipate(2-) + NAD(+) <-> NADH(2-) + CO(2) + glutaryl-CoA(5-) in the intracellular. 2-oxoadipate dehydrogenase complex (EC 1.2.1.52, 1.2.4.2, 1.8.1.4, 2.3.1.61), encoded by SL1344_0718.
- H(+) + 3-(indol-3-yl)pyruvate <-> CO(2) + indole-3-acetaldehyde in the intracellular. 3-(indol-3-yl)pyruvate carboxy-lyase [(2-indol-3-yl)acetaldehyde-forming] (EC 4.1.1.43, 4.1.1.74), encoded by SL1344_2373.
- CoA + acetoacetyl-CoA(4-) <-> 2 acetyl-CoA(4-) in the intracellular. Acetyl-CoA:acetyl-CoA C-acetyltransferase (EC 2.3.1.16, 2.3.1.9), encoded by SL1344_2997.
- 2 H(+) + 2 hydrogen peroxide + 2 superoxide + Cinnavalininate <-> 2 3-hydroxyanthranilate + 4 dioxygen in the intracellular. R02670 (EC 1.11.1.21, 1.11.1.6), encoded by SL1344_1253 or SL1344_4056.
- H2O + quinolinate(2-) <-> cis,cis-2-amino-3-(3-oxoprop-1-enyl)but-2-enedioate in the intracellular. R04293, no gene assigned.
- 2-oxoglutarate + L-tryptophan zwitterion <-> 3-(indol-3-yl)pyruvate + L-glutamate in the intracellular. L-Tryptophan:2-oxoglutarate aminotransferase (EC 2.6.1.27), encoded by MetaCyc_GH9O_2512_MONOMER or MetaCyc_GH9O_5222_MONOMER.

Genes: SL1344_2357, SL1344_3936, SL1344_2997, SL1344_1253, SL1344_4056, SL1344_2373, SL1344_0718, MetaCyc_GH9O_2512_MONOMER, MetaCyc_GH9O_5222_MONOMER